tryptophan synthesis in Arabidopsis thaliana
Subsystem of Arnold2014_fum2_Cntl_Loopless_100220 (HAHerrmann/FluxSamplingCol0Fum2), a genome-scale metabolic model of Arabidopsis thaliana. It holds 6 reactions and 15 genes.

reaction | equation | compartment | EC | gene rule | PMID
ANT synthase | Glutamine + Chorismate → H+, proton + Glutamate + Pyruvate + Anthranilate | chloroplast | 4.1.3.27 | 2*(AT1G24807) and 2*(AT3G55870 or ASA1 or ASA2) | -
ANT PR-transferase | 5-Phosphoribosyl 1-pyrophosphate + Anthranilate → H+, proton + 5-Phosphoribosyl-anthranilate + Diphosphate, Pyrophosphate | chloroplast | 2.4.2.18 | TRP1 | -
Ind-GP synthase | H+, proton + 1-(2-Carboxyphenylamino)-1-deoxy-D-ribulose 5-phosphate → H2O, water + Indole-glycerol 3-phosphate + CO2, carbon dioxide | chloroplast | 4.1.1.48 | AT5G48220 or AT2G04400 | -
Ind-GP lyase | Indole-glycerol 3-phosphate → Glyceraldehyde 3-phosphate + Indole | chloroplast | 4.1.2.8 | TSA1 or AT4G02610 | -
Trp synthase | Serine + Indole → H2O, water + Tryptophan | chloroplast | 4.2.1.20, 4.2.1.222 | TSA1 and (TSB2 or TSB1) | - Closed in the default model.
PR-ANT isomerase | 5-Phosphoribosyl-anthranilate → 1-(2-Carboxyphenylamino)-1-deoxy-D-ribulose 5-phosphate | chloroplast | 5.3.1.24 | PAI2 or PAI3 or PAI1 | -

Genes: 2*, AT1G24807, AT3G55870, ASA1, ASA2, TRP1, PAI2, PAI3, PAI1, AT5G48220, AT2G04400, TSA1, AT4G02610, TSB2, TSB1